One subsystem of v4.1.2 (Halion1/dFBA-Y.lipo), a genome-scale metabolic model of Yarrowia lipolytica: 401 reactions and 246 genes (part 3 of 4).

- formaldehyde + glutathione + NAD -> H+ + NADH + S-formylglutathione in the cytoplasm. formaldehyde dehydrogenase (EC 1.1.1.-, 1.1.1.1, 1.1.1.284), encoded by YALI0F09603g. Reaction included due to orthology and bidirectional BLAST with S. cerevisiae gene, added by getModelFromHomology
- glycogen + H2O -> D-glucose in the cytoplasm. glucan 1,4-alpha-glucosidase (EC 2.4.1.25, 3.2.1.33), encoded by YALI0A19074g. PMID 11094287. Reaction included due to orthology and bidirectional BLAST with S. cerevisiae gene, added by getModelFromHomology
- ATP + D-glucose -> ADP + D-glucose 6-phosphate + H+ in the cytoplasm. hexokinase (D-glucose:ATP) (EC 2.7.1.1, 2.7.1.2), encoded by YALI0B22308g or YALI0E15488g. PMID 6394965. Reaction included due to bidirectional BLAST with S. cerevisiae gene, added by getModelFromHomology
- D-glucose 6-phosphate <-> D-glucose 1-phosphate in the cytoplasm. phosphoglucomutase (EC 5.4.2.2), encoded by YALI0E02090g. PMID 18042468, 8119301. Reaction included due to orthology and bidirectional BLAST with S. cerevisiae gene, added by getModelFromHomology
- H+ + L-gamma-glutamyl phosphate + NADPH -> L-glutamic 5-semialdehyde + NADP(+) + phosphate in the cytoplasm. glutamate-5-semialdehyde dehydrogenase (EC 1.2.1.41), encoded by YALI0E30481g. Reaction included due to orthology and bidirectional BLAST with S. cerevisiae gene, added by getModelFromHomology
- glycogen + phosphate -> D-glucose 1-phosphate in the cytoplasm. glycogen phosphorylase (EC 2.4.1.1), encoded by YALI0F04169g. Reaction included due to orthology and bidirectional BLAST with S. cerevisiae gene, added by getModelFromHomology
- GTP + 3 H2O -> 2,5-diamino-4-hydroxy-6-(5-phosphoribosylamino)pyrimidine + diphosphate + formate + 2 H+ in the cytoplasm. GTP cyclohydrolase II (EC 3.5.4.25), encoded by YALI0E02288g. Reaction included due to orthology and bidirectional BLAST with S. cerevisiae gene, added by getModelFromHomology
- ATP + D-fructose -> ADP + D-fructose 6-phosphate + H+ in the cytoplasm. hexokinase (D-fructose:ATP) (EC 2.7.1.1), encoded by YALI0B22308g. Reaction included due to bidirectional BLAST with S. cerevisiae gene, added by getModelFromHomology
- ATP + D-mannose -> ADP + D-mannose 6-phosphate + H+ in the cytoplasm. hexokinase (D-mannose:ATP) (EC 2.7.1.1), encoded by YALI0B22308g. Reaction included due to bidirectional BLAST with S. cerevisiae gene, added by getModelFromHomology
- D-mannose 1-phosphate <-> D-mannose 6-phosphate in the cytoplasm. phosphomannomutase (EC 5.4.2.8), encoded by YALI0D13112g. Reaction included due to bidirectional BLAST with S. cerevisiae gene, added by getModelFromHomology
- isocitrate + NADP(+) -> 2-oxoglutarate + CO2 + NADPH in the peroxisome. isocitrate dehydrogenase (NADP+), peroxisomal (EC 1.1.1.42), encoded by YALI0F04095g. PMID 9175438. Reaction included due to orthology and bidirectional BLAST with S. cerevisiae gene, added by getModelFromHomology
- ATP + CoA + itaconate <-> ADP + itaconyl-CoA + phosphate in the mitochondrion. itaconate-CoA ligase (ADP-forming) (EC 6.2.1.5), encoded by YALI0D04741g and YALI0E24013g. PMID 9874242. Reaction included due to orthology and bidirectional BLAST with S. cerevisiae gene, added by getModelFromHomology
- L-allothreonine -> acetaldehyde + L-glycine in the cytoplasm. L-allo-threonine aldolase (EC 4.1.2.48), encoded by YALI0A21417g. PMID 9151955. Reaction included due to orthology and bidirectional BLAST with S. cerevisiae gene, added by getModelFromHomology
- 1-pyrroline-3-hydroxy-5-carboxylic acid + 2 H+ + NADPH -> L-proline + NADP(+) in the cytoplasm. L-hydroxyproline reductase (NADP) (EC 1.5.1.2), encoded by YALI0B14399g. Reaction included due to orthology with S. cerevisiae gene, added by getModelFromHomology
- L-serine -> ammonium + pyruvate in the cytoplasm. L-serine deaminase (EC 4.3.1.17, 4.3.1.19), encoded by YALI0E10307g. PMID 2194168. Reaction included due to bidirectional BLAST with S. cerevisiae gene, added by getModelFromHomology
- L-threonine -> 2-oxobutanoate + ammonium in the mitochondrion. L-threonine deaminase (EC 4.3.1.19), encoded by YALI0D02497g. PMID 3289762. Reaction included due to orthology and bidirectional BLAST with S. cerevisiae gene, added by getModelFromHomology
- 2-oxobutanoate + H+ + pyruvate -> (S)-2-acetyl-2-hydroxybutanoate + CO2 in the mitochondrion. 2-aceto-2-hydroxybutanoate synthase (EC 2.2.1.6), encoded by YALI0C00253g or (YALI0C09636g and YALI0C00253g). PMID 8972574. Reaction included due to orthology and bidirectional BLAST with S. cerevisiae gene, added by getModelFromHomology, manual curated grRules
- (S)-2-acetyl-2-hydroxybutanoate + H+ + NADPH -> (2R,3R)-2,3-dihydroxy-3-methylpentanoate + NADP(+) in the mitochondrion. ketol-acid reductoisomerase (2-aceto-2-hydroxybutanoate) (EC 1.1.1.86), encoded by YALI0D03135g. PMID 3027658. Reaction included due to orthology and bidirectional BLAST with S. cerevisiae gene, added by getModelFromHomology
- (2R,3R)-2,3-dihydroxy-3-methylpentanoate -> (S)-3-methyl-2-oxopentanoate + H2O in the mitochondrion. dihydroxy-acid dehydratase (2,3-dihydroxy-3-methylpentanoate) (EC 4.2.1.9), encoded by YALI0C23408g. PMID 14576278. Reaction included due to orthology and bidirectional BLAST with S. cerevisiae gene, added by getModelFromHomology
- (S)-2,3-epoxysqualene -> lanosterol in the cytoplasm. lanosterol synthase (EC 5.4.99.7), encoded by YALI0F04378g. Reaction included due to bidirectional BLAST with S. cerevisiae gene, added by getModelFromHomology
- 2 H+ + lanosterol + 3 NADPH + 3 oxygen -> 4,4-dimethyl-5alpha-cholesta-8,14,24-trien-3beta-ol + formate + 4 H2O + 3 NADP(+) in the cytoplasm. cytochrome P450 lanosterol 14-alpha-demethylase (NADP) (EC 1.14.13.70, 1.6.2.4), encoded by YALI0B05126g and YALI0D04422g. PMID 10622712. Reaction included due to bidirectional BLAST with S. cerevisiae gene, added by getModelFromHomology
- 4,4-dimethyl-5alpha-cholesta-8,14,24-trien-3beta-ol + H+ + NADPH -> 14-demethyllanosterol + NADP(+) in the cytoplasm. C-14 sterol reductase (EC 1.3.1.70), encoded by YALI0B23298g. Reaction included due to orthology and bidirectional BLAST with S. cerevisiae gene, added by getModelFromHomology
- D-mannose 1-phosphate + GTP + H+ -> diphosphate + GDP-alpha-D-mannose in the cytoplasm. mannose-1-phosphate guanylyltransferase (EC 2.7.7.13), encoded by YALI0C06490g. Reaction included due to orthology and bidirectional BLAST with S. cerevisiae gene, added by getModelFromHomology
- (2S,3R)-3-hydroxybutane-1,2,3-tricarboxylic acid -> pyruvate + succinate in the mitochondrion. methylisocitrate lyase (EC 4.1.3.30), encoded by YALI0C16885g or YALI0F31999g. PMID 16332871.
- H+ + 2 pyruvate -> 2-acetyllactic acid + CO2 in the mitochondrion. acetolactate synthase (EC 2.2.1.6), encoded by YALI0C00253g or (YALI0C09636g and YALI0C00253g). PMID 8972574. Reaction included due to orthology and bidirectional BLAST with S. cerevisiae gene, added by getModelFromHomology, manual curated grRules
- 2-acetyllactic acid + H+ + NADPH -> (R)-2,3-dihydroxy-3-methylbutanoate + NADP(+) in the mitochondrion. acetohydroxy acid isomeroreductase (EC 1.1.1.86), encoded by YALI0D03135g. PMID 8972574. Reaction included due to orthology and bidirectional BLAST with S. cerevisiae gene, added by getModelFromHomology
- (R)-2,3-dihydroxy-3-methylbutanoate -> 3-methyl-2-oxobutanoate + H2O in the mitochondrion. dihydroxy-acid dehydratase (2,3-dihydroxy-3-methylbutanoate) (EC 4.2.1.9), encoded by YALI0C23408g. PMID 14576278. Reaction included due to orthology and bidirectional BLAST with S. cerevisiae gene, added by getModelFromHomology
- CoA + NAD + pyruvate -> acetyl-CoA + CO2 + NADH in the mitochondrion. pyruvate dehydrogenase (EC 1.2.4.1, 1.8.1.4, 2.3.1.12), encoded by YALI0E27005g and YALI0F20702g and YALI0D20768g and YALI0B09845g and YALI0D23683g. PMID 8433986. Reaction included due to orthology and bidirectional BLAST with S. cerevisiae gene, added by getModelFromHomology, manual curated grRules
- ATP + dADP -> ADP + dATP in the cytoplasm. nucleoside diphosphate kinase (EC 2.7.4.6), encoded by YALI0F09229g. Reaction included due to orthology with S. cerevisiae gene, added by getModelFromHomology
- ATP + dCDP -> ADP + dCTP in the cytoplasm. nucleoside diphosphate kinase (EC 2.7.4.6), encoded by YALI0F09229g. Reaction included due to orthology with S. cerevisiae gene, added by getModelFromHomology
- ATP + dGDP -> ADP + dGTP in the cytoplasm. nucleoside diphosphate kinase (EC 2.7.4.6), encoded by YALI0F09229g. Reaction included due to orthology with S. cerevisiae gene, added by getModelFromHomology
- ATP + dTDP -> ADP + dTTP in the cytoplasm. nucleoside diphosphate kinase (EC 2.7.4.6), encoded by YALI0F09229g. Reaction included due to orthology with S. cerevisiae gene, added by getModelFromHomology
- ATP + GDP -> ADP + GTP in the cytoplasm. nucleoside diphosphate kinase (EC 2.7.4.6), encoded by YALI0F09229g. Reaction included due to orthology with S. cerevisiae gene, added by getModelFromHomology
- ATP + IDP -> ADP + ITP in the cytoplasm. nucleoside diphosphate kinase (EC 2.7.4.6), encoded by YALI0F09229g. Reaction included due to orthology with S. cerevisiae gene, added by getModelFromHomology
- ATP + dIDP <-> ADP + dITP in the cytoplasm. nucleoside diphosphate kinase (EC 2.7.4.6), encoded by YALI0F09229g. Reaction included due to orthology with S. cerevisiae gene, added by getModelFromHomology
- ATP + dUDP <-> ADP + dUTP in the cytoplasm. nucleoside diphosphate kinase (EC 2.7.4.6), encoded by YALI0F09229g. Reaction included due to orthology with S. cerevisiae gene, added by getModelFromHomology
- ATP + UDP -> ADP + UTP in the cytoplasm. nucleoside-diphosphate kinase (ATP:UDP) (EC 2.7.4.6), encoded by YALI0F09229g. Reaction included due to orthology with S. cerevisiae gene, added by getModelFromHomology
- methanethiol + O-acetyl-L-homoserine -> acetate + H+ + L-methionine in the cytoplasm. O-acetylhomoserine (thiol)-lyase (EC 2.5.1.47, 2.5.1.49), encoded by YALI0D25168g. PMID 15042590. Reaction included due to orthology and bidirectional BLAST with S. cerevisiae gene, added by getModelFromHomology
- hydrogen sulfide + O-acetyl-L-homoserine -> acetate + H+ + L-homocysteine in the cytoplasm. O-acetylhomoserine (thiol)-lyase (EC 2.5.1.47, 2.5.1.49), encoded by YALI0D25168g. PMID 15042590. Reaction included due to orthology and bidirectional BLAST with S. cerevisiae gene, added by getModelFromHomology
- 2 5-aminolevulinate -> H+ + 2 H2O + porphobilinogen in the cytoplasm. porphobilinogen synthase (EC 4.2.1.24), encoded by YALI0F20790g. Reaction included due to orthology and bidirectional BLAST with S. cerevisiae gene, added by getModelFromHomology
- H2O + 4 porphobilinogen -> 4 ammonium + preuroporphyrinogen in the cytoplasm. hydroxymethylbilane synthase (EC 2.5.1.61), encoded by YALI0F26609g. Reaction included due to orthology and bidirectional BLAST with S. cerevisiae gene, added by getModelFromHomology
- preuroporphyrinogen -> H2O + uroporphyrinogen III in the cytoplasm. uroporphyrinogen-III synthase (EC 4.2.1.75), encoded by YALI0F09449g. Reaction included due to orthology with S. cerevisiae gene, added by getModelFromHomology
- 4 H+ + uroporphyrinogen III -> 4 CO2 + coproporphyrinogen III in the cytoplasm. uroporphyrinogen decarboxylase (uroporphyrinogen III) (EC 4.1.1.37), encoded by YALI0C01716g. Reaction included due to orthology and bidirectional BLAST with S. cerevisiae gene, added by getModelFromHomology
- coproporphyrinogen III + 2 H+ + oxygen -> 2 CO2 + 2 H2O + protoporphyrinogen in the cytoplasm. coproporphyrinogen oxidase (O2 required) (EC 1.3.3.3), encoded by YALI0E29975g. Reaction included due to orthology and bidirectional BLAST with S. cerevisiae gene, added by getModelFromHomology
- FAD + L-proline -> 1-pyrroline-5-carboxylate + FADH2 in the mitochondrion. proline oxidase (NAD) (EC 1.5.5.2), encoded by YALI0B09625g. Reaction included due to orthology with S. cerevisiae gene, added by getModelFromHomology
- 3 oxygen + 2 protoporphyrinogen -> 6 H2O + 2 protoporphyrin in the mitochondrion. protoporphyrinogen oxidase (EC 1.3.3.4), encoded by YALI0D23331g. Reaction included due to orthology with S. cerevisiae gene, added by getModelFromHomology
- iron + protoporphyrin -> ferroheme b + 2 H+ in the mitochondrion. ferrochelatase (EC 4.99.1.1), encoded by YALI0F19470g. Reaction included due to orthology and bidirectional BLAST with S. cerevisiae gene, added by getModelFromHomology
- farnesyl diphosphate + ferroheme b + H2O -> diphosphate + heme o in the mitochondrion. Heme O synthase (EC 2.5.1.-), encoded by YALI0F23727g. PMID 11788607. Reaction included due to orthology and bidirectional BLAST with S. cerevisiae gene, added by getModelFromHomology
- nicotinamide ribose + phosphate -> alpha-D-ribose 1-phosphate + H+ + nicotinamide in the cytoplasm. purine-nucleoside phosphorylase (EC 2.4.2.1, 2.4.2.28, 3.2.2.3), encoded by YALI0F03597g and YALI0B13420g and YALI0F30129g. PMID 17482543. Reaction included due to orthology and bidirectional BLAST with S. cerevisiae gene, added by getModelFromHomology
- guanosine + phosphate <-> alpha-D-ribose 1-phosphate + guanine in the cytoplasm. guanosine phosphorylase (EC 2.4.2.1), encoded by YALI0F30129g. PMID 23670538. Reaction included due to orthology and bidirectional BLAST with S. cerevisiae gene, added by getModelFromHomology
- inosine + phosphate <-> alpha-D-ribose 1-phosphate + hypoxanthine in the cytoplasm. inosine phosphorylase (EC 2.4.2.1), encoded by YALI0F30129g. PMID 23670538. Reaction included due to orthology and bidirectional BLAST with S. cerevisiae gene, added by getModelFromHomology
- guanosine + phosphate <-> alpha-D-ribose 1-phosphate + guanine in the mitochondrion. guanosine phosphorylase (EC 2.4.2.1), encoded by YALI0F30129g. PMID 23670538. Reaction included due to orthology and bidirectional BLAST with S. cerevisiae gene, added by getModelFromHomology
- 1-pyrroline-5-carboxylate + 2 H+ + NADPH -> L-proline + NADP(+) in the cytoplasm. pyrroline-5-carboxylate reductase (EC 1.5.1.2), encoded by YALI0B14399g. Reaction included due to orthology with S. cerevisiae gene, added by getModelFromHomology
- ATP + riboflavin -> ADP + FMN + H+ in the mitochondrion. riboflavin kinase (EC 2.7.1.26), encoded by YALI0B01826g. Reaction included due to orthology with S. cerevisiae gene, added by getModelFromHomology
- 3-hexaprenyl-4,5-dihydroxybenzoic acid + S-adenosyl-L-methionine -> 3-hexaprenyl-4-hydroxy-5-methoxybenzoic acid + H+ + S-adenosyl-L-homocysteine in the mitochondrion. S-adenosyl-L-methionine:3-hexaprenyl-4,5-dihydroxylate O-methyltransferase (EC 1.14.13.-, 2.1.1.114, 2.1.1.201, 2.1.1.64, 2.7.-.-), encoded by YALI0F27247g and YALI0B15664g and YALI0A09042g and YALI0F27313g and YALI0C18205g and YALI0B15884g and YALI0E15224g. PMID 15792955. Reaction included due to orthology and bidirectional BLAST with S. cerevisiae gene, added by getModelFromHomology, manual curated grRules
- H+ + NADH + oxygen + squalene -> (S)-2,3-epoxysqualene + H2O + NAD in the endoplasmic reticulum. squalene epoxidase (NAD) (EC 1.14.14.17), encoded by YALI0E15730g. PMID 10622712. Reaction included due to orthology and bidirectional BLAST with S. cerevisiae gene, added by getModelFromHomology
- H+ + NADPH + oxygen + squalene -> (S)-2,3-epoxysqualene + H2O + NADP(+) in the endoplasmic reticulum. squalene epoxidase (NADP) (EC 1.14.14.17), encoded by YALI0E15730g. PMID 10622712. Reaction included due to orthology and bidirectional BLAST with S. cerevisiae gene, added by getModelFromHomology
- 5,10-methenyl-THF + H2O -> 5-formyltetrahydrofolic acid + H+ in the mitochondrion. tetrahydrofolate aminomethyltransferase (EC 1.4.4.2, 1.8.1.4, 2.1.2.10), encoded by YALI0E00242g and YALI0F02849g and YALI0D20768g and YALI0A09856g. Reaction included due to orthology and bidirectional BLAST with S. cerevisiae gene, added by getModelFromHomology, manual curated grRules
- isopentenyl diphosphate + pentaprenyl diphosphate -> diphosphate + hexaprenyl diphosphate in the mitochondrion. trans-pentaprenyltranstransferase (EC 2.5.1.-), encoded by YALI0C18755g. PMID 2198286. Reaction included due to orthology and bidirectional BLAST with S. cerevisiae gene, added by getModelFromHomology
- 4-hydroxybenzoate + hexaprenyl diphosphate -> 3-hexaprenyl-4-hydroxybenzoic acid + diphosphate in the mitochondrion. hydroxybenzoate octaprenyltransferase (EC 2.5.1.39), encoded by YALI0F05610g. Reaction included due to orthology and bidirectional BLAST with S. cerevisiae gene, added by getModelFromHomology
- UDP-D-glucose <-> UDP-D-galactose in the cytoplasm. UDPglucose 4-epimerase (EC 5.1.3.2, 5.1.3.3), encoded by YALI0E26829g. Reaction included due to orthology and bidirectional BLAST with S. cerevisiae gene, added by getModelFromHomology
- lauroyl-CoA + malonyl-CoA + H+ -> CO2 + CoA + 3-oxotetradecanoyl-CoA in the endoplasmic reticulum membrane. elongase I (3-oxotetradecanoyl-CoA) (EC 2.3.1.199), encoded by YALI0B20196g. PMID 22345606. Reaction included due to bidirectional BLAST with S. cerevisiae gene, added by getModelFromHomology
- H+ + 3-oxotetradecanoyl-CoA + NADPH -> NADP(+) + (S)-3-hydroxytetradecanoyl-CoA in the endoplasmic reticulum membrane. B-ketoacyl-CoA reductase ((S)-3-hydroxytetradecanoyl-CoA) (EC 1.1.1.330), encoded by YALI0A06787g. PMID 22345606. Reaction included due to orthology and bidirectional BLAST with S. cerevisiae gene, added by getModelFromHomology
- (S)-3-hydroxytetradecanoyl-CoA <-> H2O + trans-tetradec-2-enoyl-CoA in the endoplasmic reticulum membrane. B-hydroxyacyl-CoA dehydratase (trans-tetradec-2-enoyl-CoA) (EC 4.2.1.134), encoded by YALI0F11935g. PMID 22345606. Reaction included due to orthology with S. cerevisiae gene, added by getModelFromHomology
- H+ + NADPH + trans-tetradec-2-enoyl-CoA -> myristoyl-CoA + NADP(+) in the endoplasmic reticulum membrane. trans-2-enoyl-CoA reductase (n-C14:0CoA) (EC 1.3.1.93), encoded by YALI0A04983g. PMID 22345606. Reaction included due to orthology with S. cerevisiae gene, added by getModelFromHomology
- malonyl-CoA + H+ + myristoyl-CoA -> CO2 + CoA + 3-oxopalmitoyl-CoA in the endoplasmic reticulum membrane. elongase I (3-oxopalmitoyl-CoA) (EC 2.3.1.199), encoded by YALI0B20196g. PMID 22345606. Reaction included due to bidirectional BLAST with S. cerevisiae gene, added by getModelFromHomology
- H+ + 3-oxopalmitoyl-CoA + NADPH -> NADP(+) + (S)-3-hydroxypalmitoyl-CoA in the endoplasmic reticulum membrane. B-ketoacyl-CoA reductase ((S)-3-hydroxypalmitoyl-CoA) (EC 1.1.1.330), encoded by YALI0A06787g. PMID 22345606. Reaction included due to orthology and bidirectional BLAST with S. cerevisiae gene, added by getModelFromHomology
- (S)-3-hydroxypalmitoyl-CoA <-> H2O + trans-hexadec-2-enoyl-CoA in the endoplasmic reticulum membrane. B-hydroxyacyl-CoA dehydratase (trans-hexadec-2-enoyl-CoA) (EC 4.2.1.134), encoded by YALI0F11935g. PMID 22345606. Reaction included due to orthology with S. cerevisiae gene, added by getModelFromHomology
- H+ + NADPH + trans-hexadec-2-enoyl-CoA -> palmitoyl-CoA + NADP(+) in the endoplasmic reticulum membrane. trans-2-enoyl-CoA reductase (n-C16:0CoA) (EC 1.3.1.93), encoded by YALI0A04983g. PMID 22345606. Reaction included due to orthology with S. cerevisiae gene, added by getModelFromHomology
- malonyl-CoA + H+ + palmitoyl-CoA -> CO2 + CoA + 3-oxooctadecanoyl-CoA in the endoplasmic reticulum membrane. elongase II (3-oxooctadecanoyl-CoA) (EC 2.3.1.199), encoded by YALI0B20196g. PMID 22345606. Reaction included due to bidirectional BLAST with S. cerevisiae gene, added by getModelFromHomology
- H+ + 3-oxooctadecanoyl-CoA + NADPH -> NADP(+) + 3-hydroxyoctadecanoyl-CoA in the endoplasmic reticulum membrane. B-ketoacyl-CoA reductase (3-hydroxyoctadecanoyl-CoA) (EC 1.1.1.330), encoded by YALI0A06787g. PMID 22345606. Reaction included due to orthology and bidirectional BLAST with S. cerevisiae gene, added by getModelFromHomology
- 3-hydroxyoctadecanoyl-CoA <-> H2O + trans-octadec-2-enoyl-CoA in the endoplasmic reticulum membrane. B-hydroxyacyl-CoA dehydratase (trans-octadec-2-enoyl-CoA) (EC 4.2.1.134), encoded by YALI0F11935g. PMID 22345606. Reaction included due to orthology with S. cerevisiae gene, added by getModelFromHomology
- H+ + NADPH + trans-octadec-2-enoyl-CoA -> stearoyl-CoA + NADP(+) in the endoplasmic reticulum membrane. trans-2-enoyl-CoA reductase (n-C18:0CoA) (EC 1.3.1.93), encoded by YALI0A04983g. PMID 22345606. Reaction included due to orthology with S. cerevisiae gene, added by getModelFromHomology
- malonyl-CoA + H+ + stearoyl-CoA -> CO2 + CoA + 3-oxoicosanoyl-CoA in the endoplasmic reticulum membrane. elongase II or III (3-oxoicosanoyl-CoA) (EC 2.3.1.199), encoded by YALI0B20196g. PMID 22345606. Reaction included due to orthology and bidirectional BLAST with S. cerevisiae gene, added by getModelFromHomology
- H+ + 3-oxoicosanoyl-CoA + NADPH -> NADP(+) + 3-hydroxyicosanoyl-CoA in the endoplasmic reticulum membrane. B-ketoacyl-CoA reductase (3-hydroxyicosanoyl-CoA) (EC 1.1.1.330), encoded by YALI0A06787g. PMID 22345606. Reaction included due to orthology and bidirectional BLAST with S. cerevisiae gene, added by getModelFromHomology
- 3-hydroxyicosanoyl-CoA <-> H2O + trans-icos-2-enoyl-CoA in the endoplasmic reticulum membrane. B-hydroxyacyl-CoA dehydratase (trans-icos-2-enoyl-CoA) (EC 4.2.1.134), encoded by YALI0F11935g. PMID 22345606. Reaction included due to orthology with S. cerevisiae gene, added by getModelFromHomology
- H+ + NADPH + trans-icos-2-enoyl-CoA -> icosanoyl-CoA + NADP(+) in the endoplasmic reticulum membrane. trans-2-enoyl-CoA reductase (n-C20:0CoA) (EC 1.3.1.93), encoded by YALI0A04983g. PMID 22345606. Reaction included due to orthology with S. cerevisiae gene, added by getModelFromHomology
- malonyl-CoA + H+ + icosanoyl-CoA -> CO2 + CoA + 3-oxodocosanoyl-CoA in the endoplasmic reticulum membrane. elongase II or III (3-oxodocosanoyl-CoA) (EC 2.3.1.199), encoded by YALI0B20196g. PMID 22345606. Reaction included due to orthology and bidirectional BLAST with S. cerevisiae gene, added by getModelFromHomology
- H+ + 3-oxodocosanoyl-CoA + NADPH -> NADP(+) + 3-hydroxydocosanoyl-CoA in the endoplasmic reticulum membrane. B-ketoacyl-CoA reductase (3-hydroxydocosanoyl-CoA) (EC 1.1.1.330), encoded by YALI0A06787g. PMID 22345606. Reaction included due to orthology and bidirectional BLAST with S. cerevisiae gene, added by getModelFromHomology
- 3-hydroxydocosanoyl-CoA <-> H2O + trans-docos-2-enoyl-CoA in the endoplasmic reticulum membrane. B-hydroxyacyl-CoA dehydratase (trans-docos-2-enoyl-CoA) (EC 4.2.1.134), encoded by YALI0F11935g. PMID 22345606. Reaction included due to orthology with S. cerevisiae gene, added by getModelFromHomology
- H+ + NADPH + trans-docos-2-enoyl-CoA -> docosanoyl-CoA + NADP(+) in the endoplasmic reticulum membrane. trans-2-enoyl-CoA reductase (n-C22:0CoA) (EC 1.3.1.93), encoded by YALI0A04983g. PMID 22345606. Reaction included due to orthology with S. cerevisiae gene, added by getModelFromHomology
- malonyl-CoA + H+ + docosanoyl-CoA -> CO2 + CoA + 3-oxotetracosanoyl-CoA in the endoplasmic reticulum membrane. elongase II or III (3-oxotetracosanoyl-CoA) (EC 2.3.1.199), encoded by YALI0B20196g. PMID 22345606. Reaction included due to orthology and bidirectional BLAST with S. cerevisiae gene, added by getModelFromHomology
- H+ + 3-oxotetracosanoyl-CoA + NADPH -> NADP(+) + 3-hydroxytetracosanoyl-CoA in the endoplasmic reticulum membrane. B-ketoacyl-CoA reductase (3-hydroxytetracosanoyl-CoA) (EC 1.1.1.330), encoded by YALI0A06787g. PMID 22345606. Reaction included due to orthology and bidirectional BLAST with S. cerevisiae gene, added by getModelFromHomology
- 3-hydroxytetracosanoyl-CoA <-> H2O + trans-tetracos-2-enoyl-CoA in the endoplasmic reticulum membrane. B-hydroxyacyl-CoA dehydratase (trans-tetracos-2-enoyl-CoA) (EC 4.2.1.134), encoded by YALI0F11935g. PMID 22345606. Reaction included due to orthology with S. cerevisiae gene, added by getModelFromHomology
- H+ + NADPH + trans-tetracos-2-enoyl-CoA -> tetracosanoyl-CoA + NADP(+) in the endoplasmic reticulum membrane. trans-2-enoyl-CoA reductase (n-C24:0CoA) (EC 1.3.1.93), encoded by YALI0A04983g. PMID 22345606. Reaction included due to orthology with S. cerevisiae gene, added by getModelFromHomology
- malonyl-CoA + H+ + tetracosanoyl-CoA -> CO2 + CoA + 3-oxohexacosanoyl-CoA in the endoplasmic reticulum membrane. elongase III (3-oxohexacosanoyl-CoA) (EC 2.3.1.199), encoded by YALI0B20196g. PMID 22345606. Reaction included due to orthology and bidirectional BLAST with S. cerevisiae gene, added by getModelFromHomology
- H+ + 3-oxohexacosanoyl-CoA + NADPH -> NADP(+) + (S)-3-hydroxyhexacosanoyl-CoA in the endoplasmic reticulum membrane. B-ketoacyl-CoA reductase ((S)-3-hydroxyhexacosanoyl-CoA) (EC 1.1.1.330), encoded by YALI0A06787g. PMID 22345606. Reaction included due to orthology and bidirectional BLAST with S. cerevisiae gene, added by getModelFromHomology
- (S)-3-hydroxyhexacosanoyl-CoA <-> H2O + trans-hexacos-2-enoyl-CoA in the endoplasmic reticulum membrane. B-hydroxyacyl-CoA dehydratase (trans-hexacos-2-enoyl-CoA) (EC 4.2.1.134), encoded by YALI0F11935g. PMID 22345606. Reaction included due to orthology with S. cerevisiae gene, added by getModelFromHomology
- H+ + NADPH + trans-hexacos-2-enoyl-CoA -> NADP(+) + hexacosanoyl-CoA in the endoplasmic reticulum membrane. trans-2-enoyl-CoA reductase (n-C26:0CoA) (EC 1.3.1.93), encoded by YALI0A04983g. PMID 22345606. Reaction included due to orthology with S. cerevisiae gene, added by getModelFromHomology
- H2O + palmitoleoyl-CoA -> CoA + H+ + palmitoleate in the peroxisome. peroxisomal acyl-CoA thioesterase (16:1) (EC 3.1.2.2), encoded by YALI0F14729g. PMID 16490786. Reaction included due to orthology with S. cerevisiae gene, added by getModelFromHomology
- H2O + oleoyl-CoA -> CoA + H+ + oleate in the peroxisome. peroxisomal acyl-CoA thioesterase (18:1) (EC 3.1.2.2), encoded by YALI0F14729g. PMID 16490786. Reaction included due to orthology with S. cerevisiae gene, added by getModelFromHomology
- oxygen + palmitoleoyl-CoA -> hydrogen peroxide + trans-2,cis-9-hexadecadienoyl-CoA in the peroxisome. acyl-CoA oxidase (palmitoleoyl-CoA) (EC 1.3.3.6), encoded by YALI0E32835g or YALI0E06567g or YALI0D24750g or YALI0C23859g or YALI0E27654g or YALI0F10857g. PMID 12697341. POX2, POX4, POX5
- oleoyl-CoA + oxygen -> hydrogen peroxide + trans-2,cis-9-octadecadienoyl-CoA in the peroxisome. acyl-CoA oxidase (oleoyl-CoA) (EC 1.3.3.6), encoded by YALI0E32835g or YALI0E06567g or YALI0D24750g or YALI0C23859g or YALI0E27654g or YALI0F10857g. PMID 12697341. POX2, POX4, POX5
- CoA + acetoacetyl-CoA -> 2 acetyl-CoA in the peroxisome. acetyl-CoA C-acyltransferase (acetyl-CoA) (EC 2.3.1.16), encoded by YALI0E18568g. PMID 12697341. Reaction included due to orthology and bidirectional BLAST with S. cerevisiae gene, added by getModelFromHomology
- CoA + 3-oxohexanoyl-CoA -> acetyl-CoA + butanoyl-CoA in the peroxisome. acetyl-CoA C-acyltransferase (butanoyl-CoA) (EC 2.3.1.16), encoded by YALI0E18568g. PMID 12697341. Reaction included due to orthology and bidirectional BLAST with S. cerevisiae gene, added by getModelFromHomology
- H2O + butanoyl-CoA -> CoA + H+ + butyrate in the peroxisome. peroxisomal acyl-CoA thioesterase (4:0) (EC 3.1.2.2), encoded by YALI0F14729g. PMID 16490786. Reaction included due to orthology with S. cerevisiae gene, added by getModelFromHomology
- oxygen + butanoyl-CoA -> hydrogen peroxide + trans-but-2-enoyl-CoA in the peroxisome. acyl-CoA oxidase (butanoyl-CoA) (EC 1.3.3.6), encoded by YALI0D24750g or YALI0D27654g or YALI0C23859g. PMID 12697341. POX3, POX4, POX5
- CoA + 3-oxooctanoyl-CoA -> acetyl-CoA + hexanoyl-CoA in the peroxisome. acetyl-CoA C-acyltransferase (hexanoyl-CoA) (EC 2.3.1.16), encoded by YALI0E18568g. PMID 12697341. Reaction included due to orthology and bidirectional BLAST with S. cerevisiae gene, added by getModelFromHomology
- H2O + hexanoyl-CoA -> CoA + H+ + hexanoate in the peroxisome. peroxisomal acyl-CoA thioesterase (6:0) (EC 3.1.2.2), encoded by YALI0F14729g. PMID 16490786. Reaction included due to orthology with S. cerevisiae gene, added by getModelFromHomology
- oxygen + hexanoyl-CoA -> hydrogen peroxide + trans-hex-2-enoyl-CoA in the peroxisome. acyl-CoA oxidase (hexanoyl-CoA) (EC 1.3.3.6), encoded by YALI0D24750g or YALI0D27654g or YALI0C23859g. PMID 12697341. POX3, POX4, POX5
- CoA + 3-oxoicosanoyl-CoA -> acetyl-CoA + stearoyl-CoA in the peroxisome. acetyl-CoA C-acyltransferase (stearoyl-CoA) (EC 2.3.1.16), encoded by YALI0E18568g. PMID 12697341. Reaction included due to orthology and bidirectional BLAST with S. cerevisiae gene, added by getModelFromHomology
- oxygen + stearoyl-CoA -> hydrogen peroxide + trans-octadec-2-enoyl-CoA in the peroxisome. acyl-CoA oxidase (octadecanoyl-CoA) (EC 1.3.3.6), encoded by YALI0D24750g.
- H2O + stearoyl-CoA -> CoA + H+ + stearate in the peroxisome. peroxisomal acyl-CoA thioesterase (EC 3.1.2.2), encoded by YALI0F14729g. PMID 10092594. Reaction included due to orthology with S. cerevisiae gene, added by getModelFromHomology
- CoA + 3-oxodocosanoyl-CoA -> acetyl-CoA + icosanoyl-CoA in the peroxisome. acetyl-CoA C-acyltransferase (icosanoyl-CoA) (EC 2.3.1.16), encoded by YALI0E18568g. PMID 12697341. Reaction included due to orthology and bidirectional BLAST with S. cerevisiae gene, added by getModelFromHomology
- oxygen + icosanoyl-CoA -> hydrogen peroxide + trans-icos-2-enoyl-CoA in the peroxisome. acyl-CoA oxidase (icosanoyl-CoA) (EC 1.3.3.6), encoded by YALI0E32835g or YALI0E06567g or YALI0D24750g or YALI0C23859g or YALI0E27654g or YALI0F10857g. PMID 12697341. POX2, POX4, POX5
- CoA + 3-oxotetracosanoyl-CoA -> acetyl-CoA + docosanoyl-CoA in the peroxisome. acetyl-CoA C-acyltransferase (docosanoyl-CoA) (EC 2.3.1.16), encoded by YALI0E18568g. PMID 12697341. Reaction included due to orthology and bidirectional BLAST with S. cerevisiae gene, added by getModelFromHomology
- oxygen + docosanoyl-CoA -> hydrogen peroxide + trans-docos-2-enoyl-CoA in the peroxisome. acyl-CoA oxidase (docosanoyl-CoA) (EC 1.3.3.6), encoded by YALI0E32835g or YALI0E06567g or YALI0D24750g or YALI0C23859g or YALI0E27654g or YALI0F10857g. PMID 12697341. POX2, POX4, POX5
- CoA + 3-oxo-cis-hexadec-9-enoyl-CoA -> acetyl-CoA + cis-tetradec-7-enoyl-CoA in the peroxisome. acetyl-CoA C-acyltransferase (cis-tetradec-7-enoyl-CoA) (EC 2.3.1.16), encoded by YALI0E18568g. PMID 12697341. Reaction included due to orthology and bidirectional BLAST with S. cerevisiae gene, added by getModelFromHomology
- oxygen + cis-tetradec-7-enoyl-CoA -> hydrogen peroxide + trans-2,cis-7-tetradecadienoyl-CoA in the peroxisome. acyl-CoA oxidase (cis-tetradec-7-enoyl-CoA) (EC 1.3.3.6), encoded by YALI0E32835g or YALI0E06567g or YALI0D24750g or YALI0C23859g or YALI0E27654g or YALI0F10857g. PMID 12697341. POX2, POX4, POX5
- CoA + 3-oxo-cis-tetradec-7-enoyl-CoA -> acetyl-CoA + cis-dodec-5-enoyl-CoA in the peroxisome. acetyl-CoA C-acyltransferase (cis-dodec-5-enoyl-CoA) (EC 2.3.1.16), encoded by YALI0E18568g. PMID 12697341. Reaction included due to orthology and bidirectional BLAST with S. cerevisiae gene, added by getModelFromHomology
- oxygen + cis-dodec-5-enoyl-CoA -> hydrogen peroxide + trans-2,cis-5-dodecadienoyl-CoA in the peroxisome. acyl-CoA oxidase (cis-dodec-5-enoyl-CoA) (EC 1.3.3.6), encoded by YALI0E32835g or YALI0E06567g or YALI0D24750g or YALI0C23859g or YALI0E27654g or YALI0F10857g. PMID 12697341. POX2, POX4, POX5
- CoA + 3-oxo-cis-dodec-5-enoyl-CoA -> acetyl-CoA + cis-dec-3-enoyl-CoA in the peroxisome. acetyl-CoA C-acyltransferase (cis-dec-3-enoyl-CoA) (EC 2.3.1.16), encoded by YALI0E18568g. PMID 12697341. Reaction included due to orthology and bidirectional BLAST with S. cerevisiae gene, added by getModelFromHomology
- CoA + 3-oxo-cis-octadec-9-enoyl-CoA -> acetyl-CoA + cis-hexadec-7-enoyl-CoA in the peroxisome. acetyl-CoA C-acyltransferase (cis-hexadec-7-enoyl-CoA) (EC 2.3.1.16), encoded by YALI0E18568g. PMID 12697341. Reaction included due to orthology and bidirectional BLAST with S. cerevisiae gene, added by getModelFromHomology
- oxygen + cis-hexadec-7-enoyl-CoA -> hydrogen peroxide + trans-2,cis-7-hexadecadienoyl-CoA in the peroxisome. acyl-CoA oxidase (cis-hexadec-7-enoyl-CoA) (EC 1.3.3.6), encoded by YALI0E32835g or YALI0E06567g or YALI0D24750g or YALI0C23859g or YALI0E27654g or YALI0F10857g. PMID 12697341. POX2, POX4, POX5
- CoA + 3-oxo-cis-hexadec-7-enoyl-CoA -> acetyl-CoA + cis-tetradec-5-enoyl-CoA in the peroxisome. acetyl-CoA C-acyltransferase (cis-tetradec-5-enoyl-CoA) (EC 2.3.1.16), encoded by YALI0E18568g. PMID 12697341. Reaction included due to orthology and bidirectional BLAST with S. cerevisiae gene, added by getModelFromHomology
- oxygen + cis-tetradec-5-enoyl-CoA -> hydrogen peroxide + trans-2,cis-5-tetradecadienoyl-CoA in the peroxisome. acyl-CoA oxidase (cis-tetradec-5-enoyl-CoA) (EC 1.3.3.6), encoded by YALI0E32835g or YALI0E06567g or YALI0D24750g or YALI0C23859g or YALI0E27654g or YALI0F10857g. PMID 12697341. POX2, POX4, POX5
- CoA + 3-oxo-cis-tetradec-5-enoyl-CoA -> acetyl-CoA + cis-dodec-3-enoyl-CoA in the peroxisome. acetyl-CoA C-acyltransferase (cis-dodec-3-enoyl-CoA) (EC 2.3.1.16), encoded by YALI0E18568g. PMID 12697341. Reaction included due to orthology and bidirectional BLAST with S. cerevisiae gene, added by getModelFromHomology
- raffinose -> D-fructose + melibiose in the extracellular. raffinose invertase (EC 5.3.1.16), encoded by YALI0F05192g. PMID 4967422. Reaction included due to orthology and bidirectional BLAST with S. cerevisiae gene, added by getModelFromHomology
- CTP + diglyceride -> H+ + CDP + phosphatidate in the endoplasmic reticulum membrane. DAG kinase (EC 2.7.1.174), encoded by YALI0F19052g. PMID 22345606. Reaction included due to bidirectional BLAST with S. cerevisiae gene, collapsed lipid metabolism
- H2O + 1,2-diacylglycerol 3-diphosphate -> phosphate + H+ + phosphatidate in the vacuolar membrane. DGPP phosphatase (EC 3.1.3.4, 3.1.3.81), encoded by YALI0B14531g. PMID 22345606. Reaction included due to bidirectional BLAST with S. cerevisiae gene, collapsed lipid metabolism
- H2O + 1-acyl-sn-glycerol 3-phosphate -> phosphate + 1-monoglyceride in the vacuolar membrane. lysoPA phosphatase, vacuolar membrane (EC 3.1.3.4, 3.1.3.81), encoded by YALI0B14531g. PMID 22345606. Reaction included due to bidirectional BLAST with S. cerevisiae gene, collapsed lipid metabolism
- H2O + phosphatidylcholine -> H+ + fatty acid + 1-acylglycerophosphocholine in the lipid particle. PC phospholipase A2, lipid particle (EC 3.1.1.3), encoded by YALI0F10010g. PMID 22345606. Reaction included due to bidirectional BLAST with S. cerevisiae gene, collapsed lipid metabolism
- H2O + phosphatidylethanolamine -> H+ + fatty acid + 1-acylglycerophosphoethanolamine in the lipid particle. PE phospholipase A2, lipid particle (EC 3.1.1.3), encoded by YALI0F10010g. PMID 22345606. Reaction included due to bidirectional BLAST with S. cerevisiae gene, collapsed lipid metabolism
- ATP + H2O + L-aspartate + L-glutamine -> AMP + diphosphate + H+ + L-asparagine + L-glutamate in the cytoplasm. asparagine synthase (glutamine-hydrolysing) (EC 6.3.5.4), encoded by YALI0A13387g. PMID 9881155. Reaction included due to orthology and bidirectional BLAST with S. cerevisiae gene, added by getModelFromHomology
- H2O + L-asparagine <-> ammonium + L-aspartate in the cytoplasm. L-asparaginase (EC 3.5.1.1), no gene assigned. PMID 8026756. Added via addRxnsGenesMets()
- ATP + L-aspartate -> 4-phospho-L-aspartate + ADP in the cytoplasm. aspartate kinase (EC 2.7.2.4), encoded by YALI0D11704g. PMID 9315655. Reaction included due to orthology and bidirectional BLAST with S. cerevisiae gene, added by getModelFromHomology
- 4-phospho-L-aspartate + H+ + NADPH -> L-aspartate 4-semialdehyde + NADP(+) + phosphate in the cytoplasm. aspartate-semialdehyde dehydrogenase (EC 1.2.1.11), encoded by YALI0D13596g. PMID 2570346. Reaction included due to orthology and bidirectional BLAST with S. cerevisiae gene, added by getModelFromHomology
- H+ + L-aspartate 4-semialdehyde + NADH -> L-homoserine + NAD in the cytoplasm. homoserine dehydrogenase (NADH) (EC 1.1.1.3), encoded by YALI0D01089g. PMID 8500624, 11341914. Reaction included due to orthology and bidirectional BLAST with S. cerevisiae gene, added by getModelFromHomology
- ATP + L-homoserine -> ADP + H+ + O-phospho-L-homoserine in the cytoplasm. homoserine kinase (EC 2.7.1.39), encoded by YALI0F13453g. PMID 8973190. Reaction included due to orthology and bidirectional BLAST with S. cerevisiae gene, added by getModelFromHomology
- H2O + O-phospho-L-homoserine -> L-threonine + phosphate in the cytoplasm. threonine synthase (EC 4.2.3.1), encoded by YALI0F23221g. PMID 8082795. Reaction included due to bidirectional BLAST with S. cerevisiae gene, added by getModelFromHomology
- L-threonine -> 2-oxobutanoate + ammonium in the cytoplasm. L-threonine deaminase (EC 4.3.1.17, 4.3.1.19), encoded by YALI0E10307g. PMID 1628804. Reaction included due to bidirectional BLAST with S. cerevisiae gene, added by getModelFromHomology
- L-threonine -> acetaldehyde + L-glycine in the cytoplasm. threonine aldolase (EC 4.1.2.48), encoded by YALI0A21417g. PMID 9151955. Reaction included due to orthology and bidirectional BLAST with S. cerevisiae gene, added by getModelFromHomology
- H+ + L-aspartate 4-semialdehyde + NADPH -> L-homoserine + NADP(+) in the cytoplasm. homoserine dehydrogenase (NADP) (EC 1.1.1.3), encoded by YALI0D01089g. PMID 8500624. Reaction included due to orthology and bidirectional BLAST with S. cerevisiae gene, added by getModelFromHomology
- FAD + glycerol 3-phosphate -> dihydroxyacetone phosphate + FADH2 in the mitochondrion. glycerol-3-phosphate dehydrogenase (fad) (EC 1.1.5.3), encoded by YALI0B13970g. Reaction included due to orthology and bidirectional BLAST with S. cerevisiae gene, added by getModelFromHomology

Subsystem: Biosynthesis of secondary metabolites